Fructose and mannose metabolism - Corynebacterium glutamicum SCgG1
KEGG pathway cgs00051
Organism: Corynebacterium glutamicum SCgG1 (Prokaryotes > Bacteria > Actinomycetota > Corynebacterium)
Genes are placed on KEGG's reference pathway by orthology. The organism may not use every step.
Class: Metabolism > Carbohydrate metabolism

## GDP-Man biosynthesis, Fru-6P => GDP-Man (module M01000, complete in this genome)
1. D-Fructose 6-phosphate <=> D-Mannose 6-phosphate. D-Mannose 6-phosphate <=> D-Fructose 6-phosphate (R00772, EC 5.3.1.8). Catalysed by mannose-6-phosphate isomerase: C624_04520.
2. D-Mannose 6-phosphate <=> D-Mannose 1-phosphate (R01818, EC 5.4.2.8). Catalysed by phosphomannomutase: C624_04250, manB (C624_04510).
3. D-Mannose 1-phosphate => GDP-mannose. GTP + D-Mannose 1-phosphate <=> Diphosphate + GDP-mannose (R00885, EC 2.7.7.13). Catalysed by mannose-1-phosphate guanylyltransferase: C624_04490; mannose-1-phosphate guanylyltransferase: C624_13725.

## Further reactions
D-Fructose 6-phosphate => D-Fructose 1,6-bisphosphate. ATP + D-Fructose 6-phosphate <=> ADP + D-Fructose 1,6-bisphosphate (R00756, EC 2.7.1.11). Catalysed by ATP-dependent phosphofructokinase / diphosphate-dependent phosphofructokinase: C624_07070.
D-Fructose 1,6-bisphosphate => D-Fructose 6-phosphate. D-Fructose 1,6-bisphosphate + H2O <=> D-Fructose 6-phosphate + Orthophosphate (R00762, EC 3.1.3.11). Catalysed by fructose-1,6-bisphosphatase II: glpX (C624_05870).
D-Fructose 6-phosphate <=> D-Fructose 1,6-bisphosphate. Diphosphate + D-Fructose 6-phosphate <=> Orthophosphate + D-Fructose 1,6-bisphosphate (R00764, EC 2.7.1.90). Catalysed by ATP-dependent phosphofructokinase / diphosphate-dependent phosphofructokinase: C624_07070.
D-Fructose 1,6-bisphosphate <=> D-Glyceraldehyde 3-phosphate. D-Fructose 1,6-bisphosphate <=> Glycerone phosphate + D-Glyceraldehyde 3-phosphate (R01068, EC 4.1.2.13). Catalysed by fructose-bisphosphate aldolase, class II: C624_13580.
D-Glyceraldehyde 3-phosphate <=> Glycerone phosphate (R01015, EC 5.3.1.1). Catalysed by triosephosphate isomerase (TIM): tpiA (C624_08685).
D-Fructose 1-phosphate <=> Glycerone phosphate + D-Glyceraldehyde (R02568, EC 4.1.2.13). Catalysed by fructose-bisphosphate aldolase, class II: C624_13580.
D-Fructose 1-phosphate => D-Fructose 1,6-bisphosphate. ATP + D-Fructose 1-phosphate <=> ADP + D-Fructose 1,6-bisphosphate (R13203, EC 2.7.1.56). Catalysed by 1-phosphofructokinase: C624_09340, C624_09355.
D-Fructose => D-Fructose 1-phosphate. Protein N(pi)-phospho-L-histidine + D-Fructose <=> Protein histidine + D-Fructose 1-phosphate (R03232, EC 2.7.1.202). Catalysed by fructose PTS system EIIBC or EIIC component: C624_09360.
2-Dehydro-3-deoxy-L-rhamnonate => 2,4-Diketo-3-deoxy-L-fuconate. 2-Dehydro-3-deoxy-L-rhamnonate + NAD+ <=> 2,4-Diketo-3-deoxy-L-fuconate + NADH + H+ (R11339, EC 1.1.1.401). Catalysed by 2-dehydro-3-deoxy-L-rhamnonate dehydrogenase (NAD+): C624_11910.
Mannitol <=> D-Fructose. Mannitol + NAD+ <=> D-Fructose + NADH + H+ (R00868, EC 1.1.1.67). Catalysed by mannitol 2-dehydrogenase: C624_00875.

## Other genes on the map
C624_11840: ribose-5-phosphate isomerase

## Modules complete in this genome
GDP-Man biosynthesis, Fru-6P => GDP-Man (M01000)
